One subsystem of blankName (saracardoso/Metabolic_Models), a genome-scale metabolic model of Homo sapiens: 40 reactions and 39 genes.

reaction | equation | compartment | EC | gene rule | PMID
MAR03877 | H2O + SAH → adenosine + homocysteine | cytosol | 3.3.1.1 | AHCY or AHCYL2 or AHCYL1 | 8093102
MAR03879 | homocysteine + serine → H2O + L-cystathionine | cytosol | 4.2.1.22 | CBS | 681363 Closed in the default model.
MAR03881 | H2O + L-cystathionine → 2-oxobutyrate + cysteine + H+ + NH3 | cytosol | 4.4.1.1 | CTH | 10212249, 629532
MAR03912 | AKG + cysteine ⇌ glutamate + mercaptopyruvate | cytosol | 2.6.1.1, 2.6.1.3 | GOT1 or GOT2 | 7426616, 7719646
MAR05391 | 4-methylthio-2-oxobutanoic acid + glutamate → AKG + methionine | cytosol | 2.6.1.5 | TAT | - Closed in the default model.
MAR08066 | 3-sulfopyruvate + glutamate ⇌ AKG + L-cysteate | cytosol | 2.6.1.1, 2.6.1.3 | GOT1 or GOT2 | -
MAR03875 | ATP + H2O + methionine → Pi + PPi + SAM | cytosol | 2.5.1.6 | MAT2B or MAT1A or MAT2A | 7213623 Closed in the default model.
MAR05390 | H2O + methionine + O2 → 4-methylthio-2-oxobutanoic acid + H+ + H2O2 + NH3 | cytosol | 1.4.3.2 | IL4I1 | -
Methionine Transaminase | methionine + pyruvate → alanine + 4-Methyl-Thio-Oxo-Butyrate | cytosol | 3.1.1.3 | - | 1770796, 3689352, 7848263, 619045 Closed in the default model.
Methionine Decarboxylase | H+ + 4-Methyl-Thio-Oxo-Butyrate → CO2 + 3-Methyl-Thio-Propionate | cytosol | 3.1.1.3 | - | 100496, 619045 Closed in the default model.
MAR03928 | H+ + mercaptopyruvate + sulfite → H2S2O3 + pyruvate | cytosol | 2.8.1.2 | MPST or TST | 1953758, 851908 Closed in the default model.
L-Cysteine L-Homocysteine-Lyase (Deaminating) | cysteine + H2O ⇌ H+ + H2S + NH4+ + pyruvate | cytosol | 4.4.1.1 | CTH | 10212249, 629532
MAR04323 | H+ + H2S + serine → cysteine + H2O | cytosol | 4.2.1.22 | CBS | 681363 Closed in the default model.
MAR04302 | cysteine + H2O → 2 H+ + H2S + NH3 + pyruvate | cytosol | 4.4.1.1, 4.4.1.8 | CTH | 10212249, 629532
MAR08682 | cystine + 2 GSH ⇌ 2 cysteine + GSSG | cytosol | - | - | -
MAR08685 | 3-mercaptolactate + cysteine + NAD+ → 3-mercaptolactate-cysteine-disulfide + H+ + NADH | cytosol | - | - | - Closed in the default model.
Formation of Sulfocysteine | cysteine + H+ + sulfite → S-Sulfo-L-Cysteine | cytosol | - | - | 2621485 Closed in the default model.
Formation of Homocystine | 2 GSH + L-Homocystine ⇌ GSSG + 2 homocysteine | cytosol | - | - | 6808450, 24302617
MAR03917 | 5-methyl-THF + homocysteine → H+ + methionine + THF | cytosol | 2.1.1.13 | MTR | 7961628, 9013615
MAR03920 | H2O + homocysteine-thiolactone ⇌ H+ + homocysteine | cytosol | 3.1.1.2 | PON1 or PON3 or PON2 | 12234471, 11226414
MAR06515 | mercaptopyruvate + sulfite → pyruvate + thiosulfate | cytosol | 2.8.1.2 | MPST or TST | -
MAR06518 | hydrogen-cyanide + mercaptopyruvate → H+ + pyruvate + thiocyanate | cytosol | 2.8.1.2 | MPST or TST | -
MAR03919 | H2O + N-acetylmethionine → acetate + methionine | cytosol | 3.5.1.14 | ABHD14A-ACY1 or ACY1 | 9518469 Closed in the default model.
MAR03995 | cystine + H+ + NADPH → 2 cysteine + NADP+ | cytosol | 1.8.1.9 | ATG9B or TXNRD2 or TXNRD3 or TXNRD1 | 18042542 Closed in the default model.
MAR03996 | cystine + H+ + NADH → 2 cysteine + NAD+ | cytosol | 1.8.1.6 | - | - Closed in the default model.
MAR05381 | PAPS + thioredoxin → 2 H+ + oxidized thioredoxin + PAP + sulfite | cytosol | - | SULT1A3 | - Closed in the default model.
MAR05385 | methylthioribose-1p → S-methyl-5-thio-D-ribulose-1-phosphate | cytosol | 5.3.1.23 | MRI1 | -
MAR05386 | S-methyl-5-thio-D-ribulose-1-phosphate → 2,3-diketo-5-methylthiopentyl-1-phosphate + H2O | cytosol | 4.2.1.109 | APIP | -
Acireductone Synthase | 2,3-diketo-5-methylthiopentyl-1-phosphate + H2O → 1,2-dihydroxy-5-(methylthio)pent-1-en-3-one + Pi | cytosol | 3.1.3.77 | ENOPH1 | 21749716
Acireductone Dixoygenase 1 | 1,2-dihydroxy-5-(methylthio)pent-1-en-3-one + O2 → 4-methylthio-2-oxobutanoic acid + formate + 2 H+ | cytosol | 1.13.11.54 | ADI1 | 21749716
MAR05418 | CoA + H+ + N-acetylmethionine → acetyl-CoA + methionine | mitochondria | 2.3.1.1 | NAGS | 12594532, 12459178 Closed in the default model.
MAR05419 | CoA + H+ + N-acetyl-L-cysteine ⇌ acetyl-CoA + cysteine | mitochondria | 2.3.1.1 | NAGS | 8898873, 7126172
MAR06519 | 3-mercaptolactate + NAD+ → H+ + mercaptopyruvate + NADH | cytosol | 1.1.1.27 | LDHB or UEVLD or LDHC or LDHAL6A or LDHAL6B | - Closed in the default model.
MAR06520 | hydrogen-cyanide + thiosulfate → H+ + sulfite + thiocyanate | mitochondria | 2.8.1.1 | MPST or TST | 1953758, 9070219 Closed in the default model.
MAR04189 | H2O + O2 + sulfite → H2O2 + sulfate | mitochondria | 1.8.3.1 | SUOX | 12763039, 16475804, 17459792 Closed in the default model.
MAR08062 | dehydroalanine + NADPH + PAPS → L-cysteate + NADP+ + PAP | cytosol | - | SULT1A3 | - Closed in the default model.
MAR08068 | (S)-3-sulfolactate + NAD+ ⇌ 3-sulfopyruvate + H+ + NADH | cytosol | 1.1.1.37 | MDH1 or MDH1B | -
MAR08069 | (S)-3-sulfolactate + NAD+ ⇌ 3-sulfopyruvate + H+ + NADH | mitochondria | 1.1.1.37 | MDH2 | -
MAR08067 | 3-sulfopyruvate + glutamate ⇌ AKG + L-cysteate | mitochondria | 2.6.1.1, 2.6.1.3 | GOT2 | -
Hypotaurine Oxidase, Extracellular | O2 + 2 hypotaurine → 2 taurine | extracellular | - | - | - Closed in the default model.

Subsystem: Cysteine and methionine metabolism